One subsystem of AGORA2 Escherichia coli BL21DE3, a genome-scale metabolic model of Escherichia coli BL21DE3, version 2.01: 12 reactions and 16 genes.

1. Alanine Racemase, EC 5.1.1.1
   L-alanine <=> D-alanine  (cytosol)
   Genes: 469008.4.2507.peg or 469008.4.4135.peg

2. D-alanine--D-alanine ligase (EC 6.3.2.4)
   2 D-alanine + ATP => ADP + D-Alanyl-D-alanine + H+ + phosphate  (cytosol)

3. D-Amino acid dehydrogenase, EC 1.4.99.1
   D-alanine + FAD + H2O => FADH2 + Ammonium + Pyruvate  (cytosol)
   Genes: WP_001266908.1 or B21_RS06215

4. N-Acetyl-L-Aspartate Amidohydrolase, EC 3.5.1.15
   N-acetyl-L-aspartate(2-) + H2O => Acetate + L-aspartate  (cytosol)
   Genes: B21_RS09120

5. Argininosuccinate Synthase, EC 6.3.4.5
   L-aspartate + ATP + L-citrulline => AMP + N(omega)-(L-Arginino)succinate + H+ + Diphosphate  (cytosol)
   Genes: 469008.4.584_23.peg

6. Argininosuccinate Lyase, EC 4.3.2.1
   N(omega)-(L-Arginino)succinate <=> L-arginine + Fumarate  (cytosol)
   Genes: 469008.4.2545_25.peg or 469008.4.4226_26.peg

7. Asparagine Synthase (Glutamine-Hydrolysing), EC 6.3.5.4
   L-aspartate + ATP + L-glutamine + H2O => AMP + L-asparagine + L-glutamate + H+ + Diphosphate  (cytosol)
   Genes: 469008.4.3092_11.peg

8. L Aspartate ammonia ligase ADP forming
   L-aspartate + ATP + Ammonium <=> ADP + L-asparagine + H+ + phosphate  (cytosol)
   Genes: B21_RS14895

9. L-Asparagine Amidohydrolase / Cyanoamino Acid Metabolism / Nitrogen Metabolism Ec:3.5.1.1 Ec:3.5.1.38
   L-asparagine + H2O => L-aspartate + Ammonium  (cytosol)
   Genes: 469008.4.1933_16.peg or 469008.4.799_15.peg

10. asparagine synthetase, EC 6.3.1.1
   L-aspartate + ATP + Ammonium => AMP + L-asparagine + H+ + Diphosphate  (cytosol)
   Genes: 469008.4.4461.peg

11. L-aspartase, EC 4.3.1.1
   L-aspartate => Fumarate + Ammonium  (cytosol)
   Genes: WP_000069437.1 or B21_RS21115

12. Aspartate Transaminase, EC 2.6.1.1
   2-Oxoglutarate + L-aspartate <=> L-glutamate + Oxaloacetate  (cytosol)
   Genes: 469008.4.2761.peg

Genes: 469008.4.2507.peg, 469008.4.4135.peg, 469008.4.2545_25.peg, 469008.4.4226_26.peg, 469008.4.584_23.peg, 469008.4.3092_11.peg, 469008.4.4461.peg, B21_RS14895, WP_000069437.1, B21_RS21115, 469008.4.2761.peg, WP_001266908.1, B21_RS06215, B21_RS09120, 469008.4.1933_16.peg, 469008.4.799_15.peg

Subsystem: Alanine and aspartate metabolism